One subsystem of 1238993.3 (emmamglass/PATHGENN), a genome-scale metabolic model of Mycoplasmoides pneumoniae M129-B7: 3 reactions and 2 genes.
The model file names no subsystems; reactions are grouped by the subsystem or pathway that their identifiers have in BiGG, VMH, KEGG or MetaCyc, so a group may be only a fragment of its pathway.
Gene identifiers with a prefix, such as cat:CA2559_02575, appear to be sequence matches in KEGG and can belong to other species.

- Oxidized glutathione + NADPH + H+ <-> 2 GSH + NADP in the cytosol. Glutathione Reductase (Nadph) (EC 1.6.4.2, 1.8.1.7), encoded by cat:CA2559_02575.
- R-S-Cysteinylglycine + H2O <-> Glycine + R-S-Alanine in the cytosol. Cytosol Aminopeptidase (EC 3.4.11.1, 3.4.11.2, 3.4.11.23), encoded by mpn:MPN572.
- Cys-Gly + H2O <-> L-Cysteine + Glycine in the cytosol. L-cysteinylglycine dipeptidase (EC 3.4.11.1, 3.4.11.2, 3.4.11.23), encoded by mpn:MPN572.

Genes: cat:CA2559_02575, mpn:MPN572

Subsystem: Glutathione metabolism